One subsystem of AGORA2 Klebsiella pneumoniae subsp pneumoniae KPNIH14, a genome-scale metabolic model of Klebsiella pneumoniae subsp pneumoniae KPNIH14, version 2.01: 27 reactions and 40 genes.
Reactions are grouped by the subsystem they have in other AGORA2 strains.

1. 4-amino-4-deoxychorismate synthase, EC 2.6.1.85
   chorismate + L-glutamine => 4-amino-4-deoxychorismate + L-glutamate  (cytoplasm)
   Genes: KPNIH14_RS16935 or KPNIH14_RS05825 or KPNIH14_RS20880
   MetaNetX MNXR30623

2. 4-aminobenzoate synthase, EC 4.1.3.38
   4-amino-4-deoxychorismate => 4-Aminobenzoate + H+ + Pyruvate  (cytoplasm)
   Genes: KPNIH14_RS11860 or WP_002900669.1
   MetaNetX MNXR467

3. dihydropteroate synthase, EC 2.5.1.15
   2-Amino-4-hydroxy-6-hydroxymethyl-7,8-dihydropteridine + 4-Aminobenzoate => Dihydropteroate + H2O  (cytoplasm)
   Genes: WP_002898157.1
   MetaNetX MNXR1587

4. dihydrofolate synthase, EC 6.3.2.12
   ATP + Dihydropteroate + L-glutamate => ADP + 7,8-Dihydrofolate + H+ + phosphate  (cytoplasm)
   Genes: KPNIH14_RS17640 and KPNIH14_RS17640
   MetaNetX MNXR32670

5. dihydrofolate reductase, EC 1.5.1.3
   7,8-Dihydrofolate + NADP+ <=> Folate + NADPH  (cytoplasm)
   Genes: KPNIH14_RS19285 or WP_002888320.1 or KPNIH14_RS13720 or KPNIH14_RS00255 or WP_002894255.1
   MetaNetX MNXR2269

6. Dihydrofolate Reductase, EC 1.5.1.3
   7,8-Dihydrofolate + H+ + NADPH <=> NADP+ + 5,6,7,8-Tetrahydrofolate  (cytoplasm)
   Genes: KPNIH14_RS19285 or WP_002894255.1 or KPNIH14_RS00255 or WP_002888320.1 or KPNIH14_RS13720
   Rhea 15012; KEGG R00939; MetaNetX MNXR97401

7. 5-Formyltetrahydrofolate:L-glutamate N-formiminotransferase
   5-formyltetrahydrofolate(2-) + L-glutamate <=> H+ + N-Formyl-L-glutamate + 5,6,7,8-Tetrahydrofolate  (cytoplasm)
   Genes: WP_002919147.1 or KPNIH14_RS03065

8. TetrahydrofolateL-glutamate gamma-ligase (ADP-forming), EC 6.3.2.17
   ATP + L-glutamate + 5,6,7,8-Tetrahydrofolate => ADP + H+ + phosphate + Tetrahydrofolyl-[Glu](2)  (cytoplasm)
   Genes: KPNIH14_RS17640 and KPNIH14_RS17640
   MetaNetX MNXR82872

9. Glutamate formiminotransferase (EC 2.1.2.5) @ Glutamate formyltransferase
   5-Formiminotetrahydrofolate + L-glutamate <=> N-Formimidoyl-L-glutamate + H+ + 5,6,7,8-Tetrahydrofolate  (cytoplasm)
   Genes: WP_002919147.1 or KPNIH14_RS03065
   MetaNetX MNXR32839

10. Glycine Cleavage System, EC 2.1.2.10
   Glycine + NAD+ + 5,6,7,8-Tetrahydrofolate => CO2 + 5,10-Methylenetetrahydrofolate + NADH + Ammonium  (cytoplasm)
   Genes: WP_002909092.1 or WP_004151782.1 or KPNIH14_RS17060 or WP_004152007.1
   MetaNetX MNXR83036

11. methylenetetrahydrofolate reductase NADPH2, EC 1.5.1.20
   5-Methyltetrahydrofolate + NADP+ <=> 2 H+ + 5,10-Methylenetetrahydrofolate + NADPH  (cytoplasm)
   Genes: KPNIH14_RS10620 or WP_002882952.1
   MetaNetX MNXR3645

12. Methylenetetrahydrofolate Dehydrogenase (NADP), EC 1.5.1.5
   5,10-Methylenetetrahydrofolate + NADP+ <=> 5,10-Methenyltetrahydrofolate + NADPH  (cytoplasm)
   Genes: KPNIH14_RS26895 and KPNIH14_RS26895
   Rhea 22815; KEGG R01220; MetaNetX MNXR101749

13. aminomethyltransferase
   5-formyltetrahydrofolate(2-) + H+ <=> H2O + 5,10-Methenyltetrahydrofolate  (cytoplasm)
   Genes: KPNIH14_RS17060 or WP_004152007.1
   MetaNetX MNXR2272

14. Methenyltetrahydrofolate Cyclohydrolase, EC 3.5.4.9
   H2O + 5,10-Methenyltetrahydrofolate <=> 10-Formyltetrahydrofolate + H+  (cytoplasm)
   Genes: KPNIH14_RS26895 and KPNIH14_RS26895
   Rhea 23703; KEGG R01655; MetaNetX MNXR101748

15. Folylpolyglutamate Synthetase (10Fthf), EC 6.3.2.17
   10-Formyltetrahydrofolate + ATP + 4 L-glutamate => 10-formyltetrahydrofolate-[Glu](5) + ADP + 3 H2O + H+ + phosphate  (cytoplasm)
   Genes: KPNIH14_RS17640 and KPNIH14_RS17640
   MetaNetX MNXR81305

16. formyltetrahydrofolate deformylase, EC 3.5.1.10
   10-Formyltetrahydrofolate + H2O => Formate + H+ + 5,6,7,8-Tetrahydrofolate  (cytoplasm)
   Genes: KPNIH14_RS14400 or WP_004151854.1
   MetaNetX MNXR2317

17. rxn03005
   N2-Formyl-N1-(5-phospho-D-ribosyl)glycinamide + 2 H+ + 5,6,7,8-Tetrahydrofolate <=> N1-(5-Phospho-D-ribosyl)glycinamide + H2O + 5,10-Methenyltetrahydrofolate  (cytoplasm)
   Genes: KPNIH14_RS17060 or WP_004152007.1

18. dihydropteroate synthase, EC 2.5.1.15
   2-Amino-4-hydroxy-6-hydroxymethyl-7,8-dihydropteridine diphosphate + 4-Aminobenzoate => Dihydropteroate + Diphosphate  (cytoplasm)
   Genes: WP_002898157.1
   MetaNetX MNXR69004

19. alkaline phosphatase (Dihydroneopterin), EC 3.1.3.1
   7,8-dihydroneopterin 3-triphosphate(4-) + 3 H2O => Dihydroneopterin + 2 H+ + 3 phosphate  (cytoplasm)
   Genes: WP_002904854.1 or WP_002904861.1 or WP_002902516.1 or KPNIH14_RS26145 or WP_004232385.1
   MetaNetX MNXR603

20. dihydroneopterin aldolase, EC 4.1.2.25
   Dihydroneopterin => 2-Amino-4-hydroxy-6-hydroxymethyl-7,8-dihydropteridine + glycolaldehyde  (cytoplasm)
   MetaNetX MNXR1567

21. 2-amino-4-hydroxy-6-hydroxymethyldihydropteridine diphosphokinase, EC 2.7.6.3
   2-Amino-4-hydroxy-6-hydroxymethyl-7,8-dihydropteridine + ATP => 2-Amino-4-hydroxy-6-hydroxymethyl-7,8-dihydropteridine diphosphate + AMP + H+  (cytoplasm)
   Genes: KPNIH14_RS09965 or WP_004151947.1
   MetaNetX MNXR55638

22. Meso-diaminopimelate D-dehydrogenase, EC 1.4.1.16
   meso-2,6-Diaminoheptanedioate + H2O + NADP+ <=> H+ + L-2-Amino-6-oxopimelate + NADPH + Ammonium  (cytoplasm)
   Genes: WP_002901393.1 or WP_004151574.1
   MetaNetX MNXR93769

23. 5-Formethyltetrahydrofolate Cyclo-Ligase, EC 6.3.3.2
   5-formyltetrahydrofolate(2-) + ATP => ADP + 5,10-Methenyltetrahydrofolate + phosphate  (cytoplasm)
   Genes: KPNIH14_RS19880 or WP_002916490.1 or KPNIH14_RS10130 or WP_002905758.1 or WP_002905503.1
   Rhea 10491; KEGG R02301; MetaNetX MNXR99668

24. GTP 7, 8-8, 9-Dihydrolase, EC 3.5.4.16
   GTP + H2O => Formamidopyrimidine nucleoside triphosphate  (cytoplasm)
   Genes: KPNIH14_RS18205 or WP_002912741.1 or KPNIH14_RS18380
   MetaNetX MNXR2834

25. Formamidopyrimidine Nucleoside Triphosphate 7, 8-8, 9-Dihydrolase, EC 3.5.4.16
   Formamidopyrimidine nucleoside triphosphate + H2O => 2,5-Diaminopyrimidine nucleoside triphosphate + Formate + H+  (cytoplasm)
   Genes: KPNIH14_RS18205 or WP_002912741.1 or KPNIH14_RS18380
   MetaNetX MNXR85297

26. GTP 7, 8-8, 9-Dihydrolase, EC 3.5.4.16
   2,5-Diaminopyrimidine nucleoside triphosphate => 2,5-Diamino-6-(5-triphosphoryl-3,4-trihydroxy-2-oxopentyl)- amino-4-oxopyrimidine  (cytoplasm)
   Genes: KPNIH14_RS18205 or WP_002912741.1 or KPNIH14_RS18380
   MetaNetX MNXR74388

27. 2-Amino-4-Hydroxy-6- (Erythro-1, 2, 3-Trihydroxypropyl) Dihydropteridine Triphosphate 7, 8-8, 9-Dihydrolase, EC 3.5.4.16
   7,8-dihydroneopterin 3-triphosphate(4-) + H2O => 2,5-Diamino-6-(5-triphosphoryl-3,4-trihydroxy-2-oxopentyl)- amino-4-oxopyrimidine  (cytoplasm)
   Genes: KPNIH14_RS18205 or KPNIH14_RS18380 or WP_002912741.1
   MetaNetX MNXR74304

Subsystem: Folate metabolism